A KEGG organism pathway
Organism: Pseudoduganella flava (Prokaryotes > Bacteria > Betaproteobacteria > Pseudoduganella)
The steps and any description are KEGG's general ones. This genome's genes are matched to them by orthology.

Reaction sequence 1
1. ADP => dADP. dADP + Thioredoxin disulfide + H2O <=> Thioredoxin + ADP (R02017, EC 1.17.4.1). Catalysed by ribonucleoside-diphosphate reductase alpha chain: GO485_11995; ribonucleoside-diphosphate reductase beta chain: GO485_11990.
2. dADP <=> dATP. ATP + dADP <=> ADP + dATP (R01137, EC 2.7.4.6). Catalysed by nucleoside-diphosphate kinase: GO485_07785.
3. New starting compound: GDP => dGDP. dGDP + Thioredoxin disulfide + H2O <=> GDP + Thioredoxin (R02019, EC 1.17.4.1). Catalysed by ribonucleoside-diphosphate reductase alpha chain: GO485_11995; ribonucleoside-diphosphate reductase beta chain: GO485_11990.
4. dGDP <=> dGTP. ATP + dGDP <=> ADP + dGTP (R01857, EC 2.7.4.6). Catalysed by nucleoside-diphosphate kinase: GO485_07785.
5. New starting compound: CDP => dCDP. dCDP + Thioredoxin disulfide + H2O <=> Thioredoxin + CDP (R02024, EC 1.17.4.1). Catalysed by ribonucleoside-diphosphate reductase alpha chain: GO485_11995; ribonucleoside-diphosphate reductase beta chain: GO485_11990.
6. dCDP <=> dCTP. ATP + dCDP <=> ADP + dCTP (R02326, EC 2.7.4.6). Catalysed by nucleoside-diphosphate kinase: GO485_07785.
7. New starting compound: UDP <=> dUDP. dUDP + Thioredoxin disulfide + H2O <=> Thioredoxin + UDP (R02018, EC 1.17.4.1). Catalysed by ribonucleoside-diphosphate reductase alpha chain: GO485_11995; ribonucleoside-diphosphate reductase beta chain: GO485_11990.
8. dUDP <=> dUTP. ATP + dUDP <=> ADP + dUTP (R02331, EC 2.7.4.6). Catalysed by nucleoside-diphosphate kinase: GO485_07785.

Reaction sequence 2
1. UDP <=> dUDP. Reaction R02018 (GO485_11995, GO485_11990), as in step 7 of reaction sequence 1.
2. dUDP <=> dUTP. Reaction R02331 (GO485_07785), as in step 8 of reaction sequence 1.
3. dUTP => dUMP. dUTP + H2O <=> dUMP + Diphosphate (R02100, EC 3.6.1.23). Catalysed by dUTP diphosphatase: GO485_09750.
4. dUMP => dTMP. dUMP + 5,10-Methylenetetrahydrofolate <=> Dihydrofolate + dTMP (R02101, EC 2.1.1.45). Catalysed by thymidylate synthase: GO485_00035.
5. dTMP => dTDP. ATP + dTMP <=> ADP + dTDP (R02094, EC 2.7.4.9). Catalysed by dTMP kinase: GO485_00750.
6. dTDP <=> dTTP. ATP + dTDP <=> ADP + dTTP (R02093, EC 2.7.4.6). Catalysed by nucleoside-diphosphate kinase: GO485_07785.

Reaction sequence 3
1. IMP => Xanthosine 5'-phosphate. IMP + NAD+ + H2O <=> Xanthosine 5'-phosphate + NADH + H+ (R01130, EC 1.1.1.205). Catalysed by IMP dehydrogenase: guaB (GO485_04035).
2. Xanthosine 5'-phosphate => GMP. ATP + Xanthosine 5'-phosphate + Ammonia <=> AMP + Diphosphate + GMP (R01230, EC 6.3.5.2). Catalysed by GMP synthase (glutamine-hydrolysing): GO485_03095, guaA (GO485_04030). Alternatively: ATP + Xanthosine 5'-phosphate + L-Glutamine + H2O <=> AMP + Diphosphate + GMP + L-Glutamate (R01231, EC 6.3.5.2). Catalysed by GMP synthase (glutamine-hydrolysing): GO485_03095, guaA.
3. GMP <=> GDP. ATP + GMP <=> ADP + GDP (R00332, EC 2.7.4.8). Catalysed by guanylate kinase: GO485_09305.
4. GDP <=> GTP. ATP + GDP <=> ADP + GTP (R00330, EC 2.7.4.6). Catalysed by nucleoside-diphosphate kinase: GO485_07785.

Reaction sequence 4
1. UMP <=> UDP. ATP + UMP <=> ADP + UDP (R00158, EC 2.7.4.22). Catalysed by uridylate kinase: GO485_04245.
2. UDP <=> UTP. ATP + UDP <=> ADP + UTP (R00156, EC 2.7.4.6). Catalysed by nucleoside-diphosphate kinase: GO485_07785.
3. UTP => CTP. ATP + UTP + Ammonia <=> ADP + Orthophosphate + CTP (R00571, EC 6.3.4.2). Catalysed by CTP synthase: GO485_08930. Alternatively: ATP + UTP + L-Glutamine + H2O <=> ADP + Orthophosphate + CTP + L-Glutamate (R00573, EC 6.3.4.2). Catalysed by CTP synthase: GO485_08930.
4. CTP <=> CDP. ATP + CDP <=> ADP + CTP (R00570, EC 2.7.4.6). Catalysed by nucleoside-diphosphate kinase: GO485_07785.

Reaction sequence 5 (genes listed for only part of it)
1. AMP => IMP. Reaction R00181. No gene is listed for this step.
2. IMP => Inosine. IMP + H2O <=> Inosine + Orthophosphate (R01126, EC 3.1.3.5). Catalysed by 5'-nucleotidase: GO485_21290; 5'/3'-nucleotidase: surE (GO485_07825).
3. From the substrate of step 1: AMP => Adenosine. AMP + H2O <=> Adenosine + Orthophosphate (R00183, EC 3.1.3.5). Catalysed by 5'-nucleotidase: GO485_21290; 5'/3'-nucleotidase: surE.
4. Adenosine => Inosine. Adenosine + H2O <=> Inosine + Ammonia (R01560, EC 3.5.4.4). Catalysed by adenosine deaminase: GO485_21280; purine-nucleoside/S-methyl-5'-thioadenosine phosphorylase / adenosine deaminase: pgeF (GO485_29585).
5. Inosine <=> Hypoxanthine. Inosine + Orthophosphate <=> Hypoxanthine + alpha-D-Ribose 1-phosphate (R01863, EC 2.4.2.1). Catalysed by purine-nucleoside phosphorylase: xapA (GO485_21445); purine-nucleoside/S-methyl-5'-thioadenosine phosphorylase / adenosine deaminase: pgeF.
6. Hypoxanthine => Xanthine. Hypoxanthine + NAD+ + H2O <=> Xanthine + NADH + H+ (R01768, EC 1.17.1.4). Catalysed by xanthine dehydrogenase YagR molybdenum-binding subunit: GO485_11125, GO485_11220, GO485_29345; xanthine dehydrogenase YagS FAD-binding subunit: GO485_11120, GO485_11225, GO485_29340; xanthine dehydrogenase small subunit: xdhA (GO485_21260); xanthine dehydrogenase large subunit: xdhB (GO485_21265); xanthine dehydrogenase YagT iron-sulfur-binding subunit: GO485_05340, GO485_11115, paoA (GO485_11230), GO485_29335.
7. Xanthine => Urate. Xanthine + NAD+ + H2O <=> Urate + NADH + H+ (R02103, EC 1.17.1.4). Catalysed by xanthine dehydrogenase YagR molybdenum-binding subunit: GO485_11125, GO485_11220, GO485_29345; xanthine dehydrogenase YagS FAD-binding subunit: GO485_11120, GO485_11225, GO485_29340; xanthine dehydrogenase small subunit: xdhA; xanthine dehydrogenase large subunit: xdhB; xanthine dehydrogenase YagT iron-sulfur-binding subunit: GO485_05340, GO485_11115, paoA, GO485_29335.

Reaction sequence 6
1. IMP => N6-(1,2-Dicarboxyethyl)-AMP. GTP + IMP + L-Aspartate <=> GDP + Orthophosphate + N6-(1,2-Dicarboxyethyl)-AMP (R01135, EC 6.3.4.4). Catalysed by adenylosuccinate synthase: GO485_07715.
2. N6-(1,2-Dicarboxyethyl)-AMP => AMP. N6-(1,2-Dicarboxyethyl)-AMP <=> Fumarate + AMP (R01083, EC 4.3.2.2). Catalysed by adenylosuccinate lyase: purB (GO485_13790).
3. AMP <=> ADP. ATP + AMP <=> 2 ADP (R00127, EC 2.7.4.3). Catalysed by adenylate kinase: GO485_23680.
4. ADP <=> ATP. ATP + NDP <=> ADP + Nucleoside triphosphate (R00331, EC 2.7.4.6). Catalysed by nucleoside-diphosphate kinase: GO485_07785.

Reaction sequence 7
1. GMP => Guanosine. GMP + H2O <=> Guanosine + Orthophosphate (R01227, EC 3.1.3.5). Catalysed by 5'-nucleotidase: GO485_21290; 5'/3'-nucleotidase: surE.
2. Guanosine <=> Guanine. Guanosine + Orthophosphate <=> Guanine + alpha-D-Ribose 1-phosphate (R02147, EC 2.4.2.1). Catalysed by purine-nucleoside phosphorylase: xapA; purine-nucleoside/S-methyl-5'-thioadenosine phosphorylase / adenosine deaminase: pgeF.
3. Guanine => Xanthine. Guanine + H2O <=> Xanthine + Ammonia (R01676, EC 3.5.4.3). Catalysed by guanine deaminase: guaD (GO485_21275).
4. Xanthine => Urate. Reaction R02103 (GO485_11125, GO485_11220, GO485_29345, GO485_11120, GO485_11225, GO485_29340, xdhA, xdhB, GO485_05340, GO485_11115, paoA, GO485_29335), as in step 7 of reaction sequence 5.

Further reactions
AMP => Adenine. AMP + H2O <=> Adenine + D-Ribose 5-phosphate (R00182, EC 3.2.2.4). Catalysed by AMP nucleosidase: GO485_05515; pyrimidine/purine-5'-nucleotide nucleosidase: GO485_29755.
Adenine => Hypoxanthine. Adenine + H2O <=> Hypoxanthine + Ammonia (R01244, EC 3.5.4.2). Catalysed by adenine deaminase: GO485_09685.
Hypoxanthine => IMP. IMP + Diphosphate <=> Hypoxanthine + 5-Phospho-alpha-D-ribose 1-diphosphate (R01132, EC 2.4.2.8). Catalysed by hypoxanthine phosphoribosyltransferase: GO485_16435.
dGTP => Deoxyguanosine. dGTP + H2O <=> Deoxyguanosine + Triphosphate (R01856, EC 3.1.5.1). Catalysed by dGTPase: dgt (GO485_06970), dgt (GO485_16040), GO485_18465.
dGMP => Deoxyguanosine. dGMP + H2O <=> Deoxyguanosine + Orthophosphate (R01968, EC 3.1.3.5, 3.1.3.89). Catalysed by 5'-nucleotidase: GO485_21290; 5'/3'-nucleotidase: surE; 5'-nucleotidase: GO485_05065.
Deoxyguanosine <=> Guanine. Deoxyguanosine + Orthophosphate <=> Guanine + 2-Deoxy-D-ribose 1-phosphate (R01969, EC 2.4.2.1). Catalysed by purine-nucleoside phosphorylase: xapA.
Guanine => GMP. GMP + Diphosphate <=> Guanine + 5-Phospho-alpha-D-ribose 1-diphosphate (R01229, EC 2.4.2.8). Catalysed by hypoxanthine phosphoribosyltransferase: GO485_16435.
dGMP <=> dGDP. ATP + dGMP <=> ADP + dGDP (R02090, EC 2.7.4.8). Catalysed by guanylate kinase: GO485_09305.
CMP => Cytosine. CMP + H2O <=> Cytosine + D-Ribose 5-phosphate (R00510, EC 3.2.2.10). Catalysed by pyrimidine/purine-5'-nucleotide nucleosidase: GO485_29755.
Cytosine => Uracil. Cytosine + H2O <=> Uracil + Ammonia (R00974, EC 3.5.4.1). Catalysed by cytosine/creatinine deaminase: GO485_10520.
Uracil => UMP. UMP + Diphosphate <=> Uracil + 5-Phospho-alpha-D-ribose 1-diphosphate (R00966, EC 2.4.2.9). Catalysed by uracil phosphoribosyltransferase: GO485_00120; pyrimidine operon attenuation protein / uracil phosphoribosyltransferase: pyrR (GO485_11815).
UMP => Uridine. UMP + H2O <=> Uridine + Orthophosphate (R00963, EC 3.1.3.5). Catalysed by 5'-nucleotidase: GO485_21290; 5'/3'-nucleotidase: surE.
Uridine => UMP. ATP + Uridine <=> ADP + UMP (R00964, EC 2.7.1.48). Catalysed by uridine kinase: GO485_03875.
UMP => Uracil. UMP + H2O <=> Uracil + D-Ribose 5-phosphate (R12955, EC 3.2.2.10). Catalysed by pyrimidine/purine-5'-nucleotide nucleosidase: GO485_29755.
Uridine => UMP. GTP + Uridine <=> GDP + UMP (R00968, EC 2.7.1.48). Catalysed by uridine kinase: GO485_03875.
CMP => Cytidine. CMP + H2O <=> Cytidine + Orthophosphate (R00511, EC 3.1.3.5). Catalysed by 5'-nucleotidase: GO485_21290; 5'/3'-nucleotidase: surE.
Cytidine => CMP. ATP + Cytidine <=> ADP + CMP (R00513, EC 2.7.1.48). Catalysed by uridine kinase: GO485_03875.
CMP <=> CDP. ATP + CMP <=> ADP + CDP (R00512, EC 2.7.4.25). Catalysed by CMP/dCMP kinase: GO485_23275.
Cytidine => CMP. GTP + Cytidine <=> GDP + CMP (R00517, EC 2.7.1.48). Catalysed by uridine kinase: GO485_03875.
Cytidine => Uridine. Cytidine + H2O <=> Uridine + Ammonia (R01878, EC 3.5.4.5). Catalysed by cytidine deaminase: GO485_21470.
dUMP => dUDP. ATP + dUMP <=> ADP + dUDP (R02098, EC 2.7.4.9). Catalysed by dTMP kinase: GO485_00750.
dUMP => Deoxyuridine. dUMP + H2O <=> Deoxyuridine + Orthophosphate (R02102, EC 3.1.3.5, 3.1.3.89). Catalysed by 5'-nucleotidase: GO485_21290; 5'/3'-nucleotidase: surE; 5'-nucleotidase: GO485_05065.
Deoxyuridine => dUMP. ATP + Deoxyuridine <=> ADP + dUMP (R02099, EC 2.7.1.21). Catalysed by thymidine kinase: GO485_29315.
dCMP => Deoxycytidine. dCMP + H2O <=> Deoxycytidine + Orthophosphate (R01664, EC 3.1.3.5, 3.1.3.89). Catalysed by 5'-nucleotidase: GO485_21290; 5'/3'-nucleotidase: surE; 5'-nucleotidase: GO485_05065.
dCMP <=> dCDP. ATP + dCMP <=> ADP + dCDP (R01665, EC 2.7.4.25). Catalysed by CMP/dCMP kinase: GO485_23275.
Deoxycytidine => Deoxyuridine. Deoxycytidine + H2O <=> Deoxyuridine + Ammonia (R02485, EC 3.5.4.5). Catalysed by cytidine deaminase: GO485_21470.
dCTP => dUTP. dCTP + H2O <=> dUTP + Ammonia (R02325, EC 3.5.4.13). Catalysed by dCTP deaminase: GO485_29870.
dTMP => Thymidine. dTMP + H2O <=> Thymidine + Orthophosphate (R01569, EC 3.1.3.5, 3.1.3.89). Catalysed by 5'-nucleotidase: GO485_21290; 5'/3'-nucleotidase: surE; 5'-nucleotidase: GO485_05065.
Thymidine => dTMP. ATP + Thymidine <=> ADP + dTMP (R01567, EC 2.7.1.21). Catalysed by thymidine kinase: GO485_29315.
dTMP => Thymine. dTMP + H2O <=> Thymine + 2-Deoxy-D-ribose 1-phosphate (R12956, EC 3.2.2.10). Catalysed by pyrimidine/purine-5'-nucleotide nucleosidase: GO485_29755.
Thymidine <=> Thymine. Thymidine + Orthophosphate <=> Thymine + 2-Deoxy-D-ribose 1-phosphate (R01570, EC 2.4.2.4). Catalysed by thymidine phosphorylase: GO485_00855, deoA (GO485_21465).
dTTP => dTMP. dTTP + H2O <=> dTMP + Diphosphate (R11323, EC 3.6.1.-). Catalysed by nucleoside triphosphate pyrophosphatase: GO485_10895.
Adenosine <=> AMP. ATP + Adenosine <=> ADP + AMP (R00185, EC 2.7.1.20). Catalysed by adenosine kinase: GO485_11960.
Adenosine <=> Adenine. Adenosine + Orthophosphate <=> Adenine + alpha-D-Ribose 1-phosphate (R01561, EC 2.4.2.1). Catalysed by purine-nucleoside phosphorylase: xapA; purine-nucleoside/S-methyl-5'-thioadenosine phosphorylase / adenosine deaminase: pgeF.
Xanthine => Xanthosine 5'-phosphate. Xanthosine 5'-phosphate + Diphosphate <=> Xanthine + 5-Phospho-alpha-D-ribose 1-diphosphate (R02142, EC 2.4.2.8). Catalysed by hypoxanthine phosphoribosyltransferase: GO485_16435.
Xanthosine 5'-phosphate => Xanthosine. Xanthosine 5'-phosphate + H2O <=> Xanthosine + Orthophosphate (R02719, EC 3.1.3.5). Catalysed by 5'-nucleotidase: GO485_21290; 5'/3'-nucleotidase: surE.
Xanthosine <=> Xanthine. Xanthosine + Orthophosphate <=> Xanthine + alpha-D-Ribose 1-phosphate (R02297, EC 2.4.2.1). Catalysed by purine-nucleoside phosphorylase: xapA.
ATP => dATP. ATP + Formate <=> dATP + CO2 + H2O (R11634, EC 1.1.98.6). Catalysed by ribonucleoside-triphosphate reductase (formate): GO485_02330.
GTP => dGTP. GTP + Formate <=> dGTP + CO2 + H2O (R11633, EC 1.1.98.6). Catalysed by ribonucleoside-triphosphate reductase (formate): GO485_02330.
UTP => UMP. UTP + H2O <=> UMP + Diphosphate (R00662, EC 3.6.1.-). Catalysed by nucleoside triphosphate pyrophosphatase: GO485_10895; UTP pyrophosphatase: GO485_25370.
UTP => dUTP. UTP + Formate <=> dUTP + CO2 + H2O (R11635, EC 1.1.98.6). Catalysed by ribonucleoside-triphosphate reductase (formate): GO485_02330.
CTP => CMP. CTP + H2O <=> CMP + Diphosphate (R00515, EC 3.6.1.-). Catalysed by nucleoside triphosphate pyrophosphatase: GO485_10895.
CTP => dCTP. CTP + Formate <=> dCTP + CO2 + H2O (R11636, EC 1.1.98.6). Catalysed by ribonucleoside-triphosphate reductase (formate): GO485_02330.
XTP => Xanthosine 5'-phosphate. XTP + H2O <=> Xanthosine 5'-phosphate + Diphosphate (R02720, EC 3.6.1.66). Catalysed by XTP/dITP diphosphohydrolase: rdgB (GO485_09275).
dIDP <=> dITP. ATP + dIDP <=> ADP + dITP (R03530, EC 2.7.4.6). Catalysed by nucleoside-diphosphate kinase: GO485_07785.
dITP => 2'-Deoxyinosine 5'-phosphate. dITP + H2O <=> 2'-Deoxyinosine 5'-phosphate + Diphosphate (R03531, EC 3.6.1.66). Catalysed by XTP/dITP diphosphohydrolase: rdgB.
2'-Deoxyinosine 5'-phosphate => Deoxyinosine. 2'-Deoxyinosine 5'-phosphate + H2O <=> Deoxyinosine + Orthophosphate (R12958, EC 3.1.3.5, 3.1.3.89). Catalysed by 5'-nucleotidase: GO485_21290; 5'/3'-nucleotidase: surE; 5'-nucleotidase: GO485_05065.
Deoxyinosine <=> Hypoxanthine. Deoxyinosine + Orthophosphate <=> Hypoxanthine + 2-Deoxy-D-ribose 1-phosphate (R02748, EC 2.4.2.1). Catalysed by purine-nucleoside phosphorylase: xapA.
IDP <=> ITP. ATP + IDP <=> ADP + ITP (R00722, EC 2.7.4.6). Catalysed by nucleoside-diphosphate kinase: GO485_07785.
dAMP <=> dADP. ATP + dAMP <=> ADP + dADP (R01547, EC 2.7.4.3). Catalysed by adenylate kinase: GO485_23680.
dAMP => Deoxyadenosine. dAMP + H2O <=> Deoxyadenosine + Orthophosphate (R02088, EC 3.1.3.5, 3.1.3.89). Catalysed by 5'-nucleotidase: GO485_21290; 5'/3'-nucleotidase: surE; 5'-nucleotidase: GO485_05065.
Deoxyadenosine => Deoxyinosine. Deoxyadenosine + H2O <=> Deoxyinosine + Ammonia (R02556, EC 3.5.4.4). Catalysed by adenosine deaminase: GO485_21280.
Deoxyadenosine <=> Adenine. Deoxyadenosine + Orthophosphate <=> Adenine + 2-Deoxy-D-ribose 1-phosphate (R02557, EC 2.4.2.1). Catalysed by purine-nucleoside phosphorylase: xapA.

The pathway described above: Nucleotide metabolism - Pseudoduganella flava
KEGG pathway mfla01232
Class: Pathway map

Modules complete in this genome
Adenine ribonucleotide biosynthesis, IMP => ADP,ATP (M00049)
Guanine ribonucleotide biosynthesis, IMP => GDP,GTP (M00050)
Pyrimidine ribonucleotide biosynthesis, UMP => UDP/UTP,CDP/CTP (M00052)
Deoxyribonucleotide biosynthesis, ADP/GDP/CDP/UDP => dATP/dGTP/dCTP/dUTP (M00053)
Pyrimidine deoxyribonucleotide biosynthesis, UDP => dTTP (M00938)
Guanine ribonucleotide degradation, GMP => Urate (M00959)
Adenine ribonucleotide degradation, AMP => Urate (M00958)
